The Consensus Genome-Scale Metabolic Model of Yeast (hongzhonglu/digital_cell_course): Arginine and proline metabolism
Organism: Saccharomyces cerevisiae S288C
22 reactions and 12 genes.

- H+ + S-adenosyl-L-methionine → CO2 + S-adenosylmethioninamine in the cytoplasm. adenosylmethionine decarboxylase (EC 4.1.1.50), encoded by SPE2. PMID 3087344.
- putrescine + S-adenosylmethioninamine → 5'-S-methyl-5'-thioadenosine + H+ + spermidine in the cytoplasm. spermidine synthase (EC 2.5.1.16), encoded by SPE3.
- S-adenosylmethioninamine + spermidine → 5'-S-methyl-5'-thioadenosine + H+ + spermine in the cytoplasm. spermine synthase (EC 2.5.1.22), encoded by SPE4.
- H2O + oxygen + spermine → 3-aminopropanal + hydrogen peroxide + spermidine in the cytoplasm. poylamine oxidase (EC 1.5.3.17), encoded by FMS1. PMID 12670477.
- acetyl-CoA + spermidine → CoA + H+ + N(1)-acetylspermidine in the cytoplasm. spermidine acetyltransferase, no gene assigned.
- acetyl-CoA + spermine → CoA + H+ + N(1)-acetylspermine in the cytoplasm. diamine transaminase, encoded by PAA1.
- 2-oxoglutarate + erythro-4-hydroxy-L-glutamic acid → 4-hydroxy-2-oxoglutarate + L-glutamate in the cytoplasm. L-erythro-4-hydroxyglutamate:2-oxoglutarate aminotransferase (EC 2.6.1.1), encoded by AAT2.
- ATP + L-glutamate → ADP + L-gamma-glutamyl phosphate in the cytoplasm. glutamate 5-kinase (EC 2.7.2.11), encoded by PRO1.
- H+ + L-gamma-glutamyl phosphate + NADPH → L-glutamic 5-semialdehyde + NADP(+) + phosphate in the cytoplasm. glutamate-5-semialdehyde dehydrogenase (EC 1.2.1.41), encoded by PRO2.
- L-glutamic 5-semialdehyde ⇌ 1-pyrroline-5-carboxylate + H+ + H2O in the cytoplasm. L-glutamate 5-semialdehyde dehydratase, no gene assigned.
- 1-pyrroline-5-carboxylate + 2 H+ + NADPH → L-proline + NADP(+) in the cytoplasm. pyrroline-5-carboxylate reductase (EC 1.5.1.2), encoded by PRO3.
- 4-aminobutanal + H2O + NADP(+) ⇌ gamma-aminobutyrate + 2 H+ + NADPH in the cytoplasm. 4-Aminobutyraldehyde:NAD+ oxidoreductase (EC 1.2.1.3), encoded by HFD1. added after new annotation (PR #142)
- 2-oxoglutarate + erythro-4-hydroxy-L-glutamic acid → 4-hydroxy-2-oxoglutarate + L-glutamate in the peroxisome. L-erythro-4-hydroxyglutamate:2-oxoglutarate aminotransferase (EC 2.6.1.1), encoded by AAT2.
- H+ + ornithine → CO2 + putrescine in the cytoplasm. ornithine decarboxylase (EC 4.1.1.17), encoded by SPE1.
- 2-oxoglutarate + ornithine → L-glutamate + L-glutamic 5-semialdehyde in the cytoplasm. ornithine transaminase (EC 2.6.1.13), encoded by CAR2.
- 1-pyrroline-3-hydroxy-5-carboxylic acid + H+ + H2O → L-4-hydroxyglutamic semialdehyde in the mitochondrion. L-1-pyrroline-3-hydroxy-5-carboxylate spontaneous conversion to L-4-hydroxyglutamate semialdehyde, no gene assigned.
- 4-aminobutanal + H2O + NAD → gamma-aminobutyrate + 2 H+ + NADH in the cytoplasm. 4-aminobutanal:NAD+ 1-oxidoreductase; 4-aminobutyraldehyde:NAD+ oxidoreductase (EC 1.2.1.3), encoded by HFD1. added after new annotation (PR #142)
- H2O + NAD + N4-Acetylaminobutanal ⇌ 2 H+ + NADH + 4-Acetamidobutanoate in the cytoplasm. N4-Acetylaminobutanal:NAD+ oxidoreductase (EC 1.2.1.3), encoded by HFD1. added after new annotation (PR #142)
- N-phosphocreatine → phosphate + creatinine in the cytoplasm. R07420, no gene assigned. added after the Biolog update (PR #149); seed:rxn05129;N-phosphocreatine_P Source
- ADP + H+ + N(omega)-phospho-L-arginine ⇌ ATP + L-arginine in the cytoplasm. ATP:L-arginine Nomega-phosphotransferase (EC 2.7.3.3), no gene assigned. added after the Biolog update (PR #149); rhea:22940;N(omega)-phospho-L-arginine_P Source
- 1-pyrroline-3-hydroxy-5-carboxylic acid + 2 H+ + NADPH → NADP(+) + trans-4-hydroxy-L-proline in the cytoplasm. L-hydroxyproline reductase (NADP) (EC 1.5.1.2), encoded by PRO3.
- NAD + trans-4-hydroxy-L-proline ⇌ 1-pyrroline-3-hydroxy-5-carboxylic acid + 2 H+ + NADH in the cytoplasm. trans-4-hydroxy-L-proline dehydrogenase (EC 1.5.1.2), encoded by PRO3. New rxns from databases curation (PR #304)